One subsystem of Lactobacillus lindneri DSM 20690 = JCM 11027 strain DSM 20690 (Tjmoutinho/Lactobacillus), a genome-scale metabolic model of Fructilactobacillus lindneri DSM 20690 = JCM 11027: 8 reactions and 11 genes.
The model file names no subsystems; reactions are grouped by the subsystem or pathway that their identifiers have in BiGG, VMH, KEGG or MetaCyc, so a group may be only a fragment of its pathway.

- 2 Cytochrome c3+ + D-Lactate ⇌ Pyruvate + 2 H+ + 2 Cytochrome c2+ in the cytosol. (R)-Lactate:ferricytochrome-c 2-oxidoreductase (EC 1.1.2.4), encoded by 1122148_._7_._peg_._146 or 1122148_._7_._peg_._621 or 1122148_._7_._peg_._622 or 1122148_._7_._peg_._670 or 1122148_._7_._peg_._760.
- O2 + Phosphate + Pyruvate + H+ → CO2 + H2O2 + Acetylphosphate in the cytosol. Pyruvate:oxygen 2-oxidoreductase (phosphorylating) (EC 1.2.3.3), encoded by 1122148_._7_._peg_._428.
- NAD + D-Lactate ⇌ NADH + Pyruvate + H+ in the cytosol. (R)-Lactate:NAD+ oxidoreductase (EC 1.1.1.28), encoded by (1122148_._7_._peg_._146 or 1122148_._7_._peg_._621 or 1122148_._7_._peg_._622 or 1122148_._7_._peg_._670 or 1122148_._7_._peg_._760) or (1122148_._7_._peg_._146 or 1122148_._7_._peg_._621 or 1122148_._7_._peg_._622 or 1122148_._7_._peg_._670 or 1122148_._7_._peg_._760).
- 2 Cytochrome c3+ + L-Lactate ⇌ Pyruvate + 2 H+ + 2 Cytochrome c2+ in the cytosol. (S)-Lactate:ferricytochrome-c 2-oxidoreductase (EC 1.1.2.3), encoded by 1122148_._7_._peg_._812 or 1122148_._7_._peg_._956.
- Oxaloacetate + H+ → CO2 + Pyruvate in the cytosol. oxaloacetate carboxy-lyase (pyruvate-forming) (EC 1.1.1.38, 1.1.1.40, 4.1.1.112), encoded by 1122148_._7_._peg_._1267.
- NAD + L-Malate → NADH + CO2 + Pyruvate in the cytosol. (S)-malate:NAD+ oxidoreductase (decarboxylating) (EC 1.1.1.38, 1.1.1.39), encoded by 1122148_._7_._peg_._151.
- NADP + L-Malate → NADPH + CO2 + Pyruvate in the cytosol. (S)-Malate:NADP+ oxidoreductase(oxaloacetate-decarboxylating) (EC 1.1.1.40), encoded by 1122148_._7_._peg_._463.
- H2O + NADP + 2-Oxopropanal → NADPH + Pyruvate + 2 H+ in the cytosol. 2-Oxopropanal:NADP+ oxidoreductase (EC 1.2.1.49), no gene assigned.

Genes: 1122148_._7_._peg_._428, 1122148_._7_._peg_._146, 1122148_._7_._peg_._621, 1122148_._7_._peg_._622, 1122148_._7_._peg_._670, 1122148_._7_._peg_._760, 1122148_._7_._peg_._1267, 1122148_._7_._peg_._812, 1122148_._7_._peg_._956, 1122148_._7_._peg_._151, 1122148_._7_._peg_._463

Subsystem: Pyruvate metabolism